iOpol_ita (iAMB-RWTH-Aachen/Opol-GSMM): Transport, mitochondria
Organism: an organism or community that the file does not name
4 reactions and 2 genes.
The model file names no subsystems; reactions are grouped by the subsystem or pathway that their identifiers have in BiGG, VMH, KEGG or MetaCyc, so a group may be only a fragment of its pathway.

1. 4-Methyl-2-oxopentanoate transport into mitochondria (4MOPtm)
   4-Methyl-2-oxopentanoate [cytosol] ⇌ 4-Methyl-2-oxopentanoate [mitochondrion]

2. 5,10-methenyltetrahydrofolate mitochondrial permease (METHFtm)
   5,10-Methenyltetrahydrofolate [cytosol] → 5,10-Methenyltetrahydrofolate [mitochondrion] Closed in the default model.

3. Mitochondrial NAD+ transporter, involved in the transport of NAD+ into the mitochondria (NADtm)
   NAD+ [cytosol] ⇌ NAD+ [mitochondrion]
   Genes: OGAPODRAFT_98944 or OGAPODRAFT_16692
   Note: NOTES: PAS_chr2-1_0419 or PAS_chr3_0099

4. Acetyl-CoA mitochondrial permease (ACCOAtm)
   Acetyl-CoA [mitochondrion] → Acetyl-CoA [cytosol] Closed in the default model.

Genes: OGAPODRAFT_98944, OGAPODRAFT_16692